Alternate Carbon Metabolism in an organism or community that the file does not name
Subsystem of F2R14 (sirno/niche_expansion_data), a genome-scale metabolic model of an organism or community that the file does not name. It holds 122 reactions and 97 genes.
The model file names no subsystems; reactions are grouped by the subsystem or pathway that their identifiers have in BiGG, VMH, KEGG or MetaCyc, so a group may be only a fragment of its pathway.

- (S)-Propane-1,2-diol [extracellular space] ⇌ (S)-Propane-1,2-diol [cytosol]. S-Propane-1,2-diol facilitated transport, no gene assigned.
- H+ + NADH + 2-Dehydro-D-gluconate → D-Gluconate + NAD+ in the cytosol. 2-dehydro-D-gluconate reductase (NADH), encoded by SEED_fig_6666666_304703_peg_3810.
- 5-Dehydro-D-gluconate + H+ + NADPH ⇌ D-Gluconate + NADP+ in the cytosol. 5-dehydro-D-gluconate reductase (EC 1.1.1.69), encoded by SEED_fig_6666666_304703_peg_1790.
- ATP + D-Gluconate → 6-Phospho-D-gluconate + ADP + H+ in the cytosol. Gluconokinase (EC 2.7.1.12), encoded by SEED_fig_6666666_304703_peg_1614.
- H+ + NADPH + 2-Dehydro-D-gluconate → D-Gluconate + NADP+ in the cytosol. 2-dehydro-D-gluconate reductase (NADPH) (EC 1.1.1.215), encoded by SEED_fig_6666666_304703_peg_3810.
- H2O + 2-Hydroxyhepta-2-4-dienedioate → 2,4-Dihydroxyhept-2-enedioate in the cytosol. 2hh24dd hydratase, no gene assigned.
- 2,4-Dihydroxyhept-2-enedioate → Pyruvate + Succinic semialdehyde in the cytosol. 2,4-dihydroxyhept-2-ene-1,7-dioic acid aldolase (EC 4.1.2.52), encoded by SEED_fig_6666666_304703_peg_261.
- 2-Dehydro-3-deoxy-D-galactonate 6-phosphate ⇌ Glyceraldehyde 3-phosphate + Pyruvate in the cytosol. 2-dehydro-3-deoxy-6-phosphogalactonate aldolase (EC 4.1.2.55), encoded by SEED_fig_6666666_304703_peg_896.
- D-Tagatose 1,6-biphosphate ⇌ Dihydroxyacetone phosphate + Glyceraldehyde 3-phosphate in the cytosol. Tagatose-bisphosphate aldolase (EC 4.1.2.40), no gene assigned.
- Glycerol 3-phosphate + NADP+ ⇌ Dihydroxyacetone phosphate + H+ + NADPH in the cytosol. Glycerol-3-phosphate dehydrogenase (NADP) (EC 1.1.1.94), encoded by SEED_fig_6666666_304703_peg_232.
- L-Rhamnulose 1-phosphate ⇌ Dihydroxyacetone phosphate + L-Lactaldehyde in the cytosol. Rhamnulose-1-phosphate aldolase (EC 4.1.2.19), no gene assigned.
- H2O + L-Lactaldehyde + NAD+ → 2 H+ + L-Lactate + NADH in the cytosol. Lactaldehyde dehydrogenase (EC 1.2.1.22), encoded by SEED_fig_6666666_304703_peg_2622 or SEED_fig_6666666_304703_peg_3218 or SEED_fig_6666666_304703_peg_3914 or SEED_fig_6666666_304703_peg_541.
- Methylisocitrate ⇌ Pyruvate + Succinate in the cytosol. Methylisocitrate lyase (EC 4.1.3.30), encoded by SEED_fig_6666666_304703_peg_2145.
- Succinyl-CoA + 3-Methylbutanoic acid ⇌ Succinate + Isovaleryl-CoA in the cytosol. 3-oxoacid CoA-transferase (Succinyl-CoA: 3-methylbutanoate), no gene assigned.
- 4-Methyl-2-oxopentanoate + CoA + Ferredoxin (oxidized form 4:2) ⇌ CO2 + H+ + Isovaleryl-CoA + Ferredoxin (reduced form 4:2) in the cytosol. 4-methyl-2-oxopentaoate dehydrogenase (ferredoxin), no gene assigned.
- 3-(3-hydroxy-phenyl)propionate + H+ + NADH + O2 → 3-(2,3-Dihydroxyphenyl)propanoate + H2O + NAD+ in the cytosol. 3-(3-hydroxy-phenyl)propionate hydroxylase (EC 1.14.13.127), encoded by SEED_fig_6666666_304703_peg_1635.
- 3-(2,3-Dihydroxyphenyl)propanoate + O2 → H+ + 2-Hydroxy-6-oxonona-2,4-diene-1,9-dioate in the cytosol. 2,3-dihydroxypheylpropionate 1,2-dioxygenase (EC 1.13.11.16), no gene assigned.
- H2O + 2-Hydroxy-6-oxonona-2,4-diene-1,9-dioate → H+ + 2-Oxopent-4-enoate + Succinate in the cytosol. 2-hydroxy-6-ketonona-2,4-dienedioic acid hydrolase (EC 3.7.1.14), no gene assigned.
- H2O + 2-Oxopent-4-enoate → 4-Hydroxy-2-oxopentanoate in the cytosol. 2-oxopent-4-enoate hydratase (EC 4.2.1.80), no gene assigned.
- 4-Hydroxy-2-oxopentanoate → Acetaldehyde + Pyruvate in the cytosol. 4-hydroxy-2-oxopentanoate aldolase (EC 4.1.3.39), no gene assigned.
- Acetaldehyde + H2O + NAD+ → Acetate + 2 H+ + NADH in the cytosol. Aldehyde dehydrogenase (acetaldehyde, NAD) (EC 1.2.1.5), encoded by SEED_fig_6666666_304703_peg_1304 or SEED_fig_6666666_304703_peg_2115 or SEED_fig_6666666_304703_peg_2360 or SEED_fig_6666666_304703_peg_2622 or SEED_fig_6666666_304703_peg_3538 or SEED_fig_6666666_304703_peg_541.
- Acetaldehyde + H2O + NADP+ → Acetate + 2 H+ + NADPH in the cytosol. Aldehyde dehydrogenase (acetaldehyde, NADP) (EC 1.2.1.5), encoded by SEED_fig_6666666_304703_peg_2622.
- D-Ribulose 5-phosphate ⇌ D-Arabinose 5-phosphate in the cytosol. Arabinose-5-phosphate isomerase (EC 5.3.1.13), encoded by SEED_fig_6666666_304703_peg_136.
- 1,4-alpha-D-glucan → Maltohexaose in the cytosol. Alpha-amylase, encoded by SEED_fig_6666666_304703_peg_2021.
- H2O + Maltohexaose → D-Glucose + Maltopentaose in the cytosol. Maltodextrin glucosidase (maltohexaose) (EC 3.2.1.20), encoded by SEED_fig_6666666_304703_peg_1801.
- D-Glucose ⇌ D-Fructose in the cytosol. Xylose isomerase (EC 5.3.1.5), encoded by SEED_fig_6666666_304703_peg_370.
- ATP + D-Fructose → ADP + D-Fructose 6-phosphate + H+ in the cytosol. Hexokinase (D-fructose:ATP) (EC 2.7.1.4), encoded by SEED_fig_6666666_304703_peg_3370.
- D-Mannitol 1-phosphate + NAD+ ⇌ D-Fructose 6-phosphate + H+ + NADH in the cytosol. Mannitol-1-phosphate 5-dehydrogenase (EC 1.1.1.17), no gene assigned.
- NAD+ + D-Sorbitol 6-phosphate ⇌ D-Fructose 6-phosphate + H+ + NADH in the cytosol. Sorbitol-6-phosphate dehydrogenase (EC 1.1.1.140), no gene assigned.
- H2O + Maltopentaose → D-Glucose + Maltotetraose in the cytosol. Maltodextrin glucosidase (maltopentaose) (EC 3.2.1.74), encoded by SEED_fig_6666666_304703_peg_1801.
- H2O + Maltotetraose → D-Glucose + Maltotriose in the cytosol. Maltodextrin glucosidase (maltotetraose), encoded by SEED_fig_6666666_304703_peg_1801.
- H2O + Maltotriose → D-Glucose + Maltose in the cytosol. Maltodextrin glucosidase (maltotriose) (EC 3.2.1.20), encoded by SEED_fig_6666666_304703_peg_1801.
- Trehalose ⇌ Maltose in the cytosol. Maltose trehalose isomerase (EC 5.4.99.16), encoded by SEED_fig_6666666_304703_peg_481.
- Maltohexaose + Phosphate ⇌ D-Glucose 1-phosphate + Maltopentaose in the cytosol. Maltodextrin phosphorylase (maltohexaose) (EC 2.4.1.1), no gene assigned.
- D-Glucose 1-phosphate ⇌ D-Glucose 6-phosphate in the cytosol. Phosphoglucomutase (EC 5.4.2.5), encoded by SEED_fig_6666666_304703_peg_1650.
- Alpha-D-Galactose 1-phosphate + UDPglucose ⇌ D-Glucose 1-phosphate + UDPgalactose in the cytosol. UDPglucose--hexose-1-phosphate uridylyltransferase (EC 2.7.7.12), no gene assigned.
- UDPglucose ⇌ UDPgalactose in the cytosol. UDPglucose 4-epimerase (EC 5.1.3.2), encoded by SEED_fig_6666666_304703_peg_146 or SEED_fig_6666666_304703_peg_1953 or SEED_fig_6666666_304703_peg_2583.
- Arbutin 6-phosphate + H2O → D-Glucose 6-phosphate + Hydroquinone in the cytosol. Arbutin 6-phosphate glucohydrolase (EC 3.2.1.86), no gene assigned.
- N-acetylmuramate 6-phosphate + H2O → N-Acetyl-D-glucosamine 6-phosphate + D-Lactate in the cytosol. N-acetylmuramate 6-phosphate hydrolase (EC 4.2.1.126), no gene assigned.
- N-Acetyl-D-glucosamine 6-phosphate + H2O → Acetate + D-Glucosamine 6-phosphate in the cytosol. N-acetylglucosamine-6-phosphate deacetylase (EC 3.5.1.25), no gene assigned.
- N-Acetyl-D-mannosamine 6-phosphate ⇌ N-Acetyl-D-glucosamine 6-phosphate in the cytosol. N-acetylmannosamine 6-phosphate epimerase (EC 5.1.3.9), no gene assigned.
- N-Acetylneuraminate → N-Acetyl-D-mannosamine + Pyruvate in the cytosol. N-Acetylneuraminate lyase (EC 4.1.3.3), no gene assigned.
- N-Acetyl-D-mannosamine + ATP → N-Acetyl-D-mannosamine 6-phosphate + ADP + H+ in the cytosol. N-acetyl-D-mannosamine kinase (EC 2.7.1.60), encoded by SEED_fig_6666666_304703_peg_2069.
- D-Glyceraldehyde + H+ + NADH ⇌ Glycerol + NAD+ in the cytosol. Alcohol dehydrogenase (glycerol) (EC 1.1.1.72), encoded by SEED_fig_6666666_304703_peg_3218 or SEED_fig_6666666_304703_peg_562.
- ATP + Glycerol → ADP + Glycerol 3-phosphate + H+ in the cytosol. Glycerol kinase (EC 2.7.1.30), encoded by SEED_fig_6666666_304703_peg_484.
- H2O + NAD+ + Phenylacetaldehyde ⇌ 2 H+ + NADH + Phenylacetic acid in the cytosol. Aldehyde dehydrogenase (phenylacetaldehyde, NAD) (EC 1.2.1.5), encoded by SEED_fig_6666666_304703_peg_1304 or SEED_fig_6666666_304703_peg_541.
- H2O + NADP+ + Propanal → 2 H+ + NADPH + Propionate (n-C3:0) in the cytosol. Aldehyde dehydrogenase (propanal, NADP), encoded by SEED_fig_6666666_304703_peg_2622.
- ATP + CoA + Propionate (n-C3:0) → ADP + Phosphate + Propanoyl-CoA in the cytosol. Acetate-CoA ligase (ADP-forming) (EC 6.2.1.13), encoded by SEED_fig_6666666_304703_peg_1775.
- Butanal + H2O + NAD+ → Butyrate (n-C4:0) + 2 H+ + NADH in the cytosol. Aldehyde dehydrogenase (butanal, NAD), encoded by SEED_fig_6666666_304703_peg_541.
- Acetyl-CoA + Butyrate (n-C4:0) → Acetate + Butanoyl-CoA in the cytosol. Acetyl-CoA:butyrate-CoA transferase (EC 2.8.3.8), encoded by SEED_fig_6666666_304703_peg_2118 and SEED_fig_6666666_304703_peg_2625.
- Allantoate + 2 H+ + 2 H2O → CO2 + 2 Ammonium + (-)-Ureidoglycolate in the cytosol. Allantoate amidohydrolase (EC 3.5.3.9), encoded by SEED_fig_6666666_304703_peg_582.
- D-Altronate → 2-Dehydro-3-deoxy-D-gluconate + H2O in the cytosol. Altronate hydrolase (EC 4.2.1.7), encoded by SEED_fig_6666666_304703_peg_1061.
- 2-Dehydro-3-deoxy-D-gluconate + ATP → 2-Dehydro-3-deoxy-D-gluconate 6-phosphate + ADP + H+ in the cytosol. 2-dehydro-3-deoxygluconokinase (EC 2.7.1.45), encoded by SEED_fig_6666666_304703_peg_2361.
- D Arabinose ⇌ D-Ribulose in the cytosol. L-fucose isomerase (EC 5.3.1.3), encoded by SEED_fig_6666666_304703_peg_189.
- L-Arabinose ⇌ L-Ribulose in the cytosol. L-arabinose isomerase (EC 5.3.1.4), no gene assigned.
- ATP + L-Ribulose → ADP + H+ + L-Ribulose 5-phosphate in the cytosol. L-ribulokinase (L-ribulose) (EC 2.7.1.16), no gene assigned.
- L-Ribulose 5-phosphate ⇌ D-Xylulose 5-phosphate in the cytosol. L-ribulose-phosphate 4-epimerase (EC 5.1.3.4), encoded by SEED_fig_6666666_304703_peg_3002.
- H2O + 6pgg c → D-Glucose 6-phosphate + D-Glucose in the cytosol. 6-phospho-beta-glucosidase, no gene assigned.
- H2O + Cyclic diguanosine monophosphate → H+ + 5-Phosphoguanylyl(3->5)guanosine in the cytosol. 3,5-cyclic-nucleotide phosphodiesterase, encoded by SEED_fig_6666666_304703_peg_1179 or SEED_fig_6666666_304703_peg_124 or SEED_fig_6666666_304703_peg_2727 or SEED_fig_6666666_304703_peg_3147 or SEED_fig_6666666_304703_peg_3283.
- Cytidine + H2O → Cytosine + D-Ribose in the cytosol. Cytidine hydrolase (EC 3.2.2.8), encoded by SEED_fig_6666666_304703_peg_1666.
- ATP + D-Ribose → ADP + H+ + Alpha-D-Ribose 5-phosphate in the cytosol. Ribokinase (EC 2.7.1.15), encoded by SEED_fig_6666666_304703_peg_1051 or SEED_fig_6666666_304703_peg_186 or SEED_fig_6666666_304703_peg_3512.
- Alpha-D-Ribose 1-phosphate ⇌ Alpha-D-Ribose 5-phosphate in the cytosol. Phosphopentomutase (EC 5.4.2, 5.4.2.2, 5.4.2.7), encoded by SEED_fig_6666666_304703_peg_1806 or SEED_fig_6666666_304703_peg_3878.
- Dihydroxyacetone + Phosphoenolpyruvate → Dihydroxyacetone phosphate + Pyruvate in the cytosol. Dihydroxyacetone phosphotransferase (EC 2.7.1.121), encoded by SEED_fig_6666666_304703_peg_381 or (SEED_fig_6666666_304703_peg_2072 and SEED_fig_6666666_304703_peg_381).
- ATP + Deoxyribose → 2-Deoxy-D-ribose 5-phosphate + ADP + H+ in the cytosol. Deoxyribokinase (EC 2.7.1.15), encoded by SEED_fig_6666666_304703_peg_3512.
- 2-Deoxy-D-ribose 5-phosphate → Acetaldehyde + Glyceraldehyde 3-phosphate in the cytosol. Deoxyribose-phosphate aldolase (EC 4.1.2.4), encoded by SEED_fig_6666666_304703_peg_3539.
- 2-Deoxy-D-ribose 1-phosphate ⇌ 2-Deoxy-D-ribose 5-phosphate in the cytosol. Phosphopentomutase 2 (deoxyribose) (EC 5.4.2.7), encoded by SEED_fig_6666666_304703_peg_3878.
- H2O + Sucrose 6-phosphate → D-Fructose + D-Glucose 6-phosphate in the cytosol. Beta-fructofuranosidase (EC 3.2.1.26), no gene assigned.
- Formyl-CoA + Oxalate ⇌ Formate + Oxalyl-CoA in the cytosol. Formyl-CoA Transferase (EC 2.8.3.16), encoded by SEED_fig_6666666_304703_peg_345.
- Glycerol 2-phosphate + H2O → Glycerol + Phosphate in the cytosol. Glycerol-2-phosphate phosphatase (EC 3.1.3.19), encoded by SEED_fig_6666666_304703_peg_3388.
- D-Galactarate → 5-Dehydro-4-deoxy-D-glucarate + H2O in the cytosol. Galactarate dehydratase (EC 4.2.1.42), encoded by SEED_fig_6666666_304703_peg_1061 or SEED_fig_6666666_304703_peg_1782.
- 5-Dehydro-4-deoxy-D-glucarate → 2-Hydroxy-3-oxopropanoate + Pyruvate in the cytosol. 5-dehydro-4-deoxyglucarate aldolase (EC 4.1.2.20), encoded by SEED_fig_6666666_304703_peg_261.
- Hydroxypyruvate ⇌ 2-Hydroxy-3-oxopropanoate in the cytosol. Hydroxypyruvate isomerase (EC 5.3.1.22), encoded by SEED_fig_6666666_304703_peg_1800.
- 2-Hydroxy-3-oxopropanoate + H+ + NADH ⇌ (R)-Glycerate + NAD+ in the cytosol. Tartronate semialdehyde reductase (EC 1.1.1.60), encoded by SEED_fig_6666666_304703_peg_1312 or SEED_fig_6666666_304703_peg_1789 or SEED_fig_6666666_304703_peg_353 or SEED_fig_6666666_304703_peg_443.
- D-Galactonate → 2-Dehydro-3-deoxy-D-galactonate + H2O in the cytosol. Galactonate dehydratase (EC 4.2.1.6), encoded by SEED_fig_6666666_304703_peg_356 or SEED_fig_6666666_304703_peg_896.
- 2-Dehydro-3-deoxy-D-galactonate + ATP → 2-Dehydro-3-deoxy-D-galactonate 6-phosphate + ADP + H+ in the cytosol. 2-dehydro-3-deoxygalactonokinase (EC 2.7.1.58), encoded by SEED_fig_6666666_304703_peg_3724.
- H2O + Melibiose → D-Galactose + D-Glucose in the cytosol. A-galactosidase (melibiose) (EC 3.2.1.22), encoded by SEED_fig_6666666_304703_peg_900.
- ATP + D-Galactose ⇌ ADP + Alpha-D-Galactose 1-phosphate + H+ in the cytosol. Galactokinase (EC 2.7.1.6), no gene assigned.
- Galactitol 1-phosphate + NAD+ ⇌ H+ + NADH + D-Tagatose 6-phosphate in the cytosol. Galactitol-1-phosphate dehydrogenase (EC 1.1.1.251, 1.1.1.), no gene assigned.
- ATP + D-Tagatose 6-phosphate → ADP + H+ + D-Tagatose 1,6-biphosphate in the cytosol. Phosphofructokinase (EC 2.7.1.56), no gene assigned.
- D-Glucuronate ⇌ D-Fructuronate in the cytosol. Glucuronate isomerase (D-glucuronate) (EC 5.3.1.12), encoded by SEED_fig_6666666_304703_peg_2363.
- D-Mannonate + NAD+ ⇌ D-Fructuronate + H+ + NADH in the cytosol. Mannonate oxidoreductase (EC 1.1.1.57), encoded by SEED_fig_6666666_304703_peg_2365.
- D-Galacturonate ⇌ D-Tagaturonate in the cytosol. Glucuronate isomerase (D-galacturonate) (EC 5.3.1.12), encoded by SEED_fig_6666666_304703_peg_2363.
- D-Altronate + NAD+ ⇌ H+ + NADH + D-Tagaturonate in the cytosol. Tagaturonate reductase (EC 1.1.1.58), no gene assigned.
- H+ + Hydroxypyruvate + NADH → (R)-Glycerate + NAD+ in the cytosol. Hydroxypyruvate reductase (NADH) (EC 1.1.1.81), encoded by SEED_fig_6666666_304703_peg_1109 or SEED_fig_6666666_304703_peg_1902 or SEED_fig_6666666_304703_peg_2306 or SEED_fig_6666666_304703_peg_3226 or SEED_fig_6666666_304703_peg_3810.
- H+ + Hydroxypyruvate + NADPH → (R)-Glycerate + NADP+ in the cytosol. Hydroxypyruvate reductase (NADPH) (EC 1.1.1.81), encoded by SEED_fig_6666666_304703_peg_1109 or SEED_fig_6666666_304703_peg_2306 or SEED_fig_6666666_304703_peg_3810.
- 5-Dehydro-D-gluconate + H+ + NADH ⇌ L-Idonate + NAD+ in the cytosol. L-idonate 5-dehydrogenase (EC 1.1.1.366), encoded by SEED_fig_6666666_304703_peg_3454.
- 5-Dehydro-D-gluconate + H+ + NADPH → L-Idonate + NADP+ in the cytosol. L-indonate 5-dehydrogenase (NADP) (EC 1.1.1.264), encoded by SEED_fig_6666666_304703_peg_3454.
- Myo-Inositol + NADP+ ⇌ H+ + NADPH + 2-Inosose in the cytosol. Ketoinositol reductase, encoded by SEED_fig_6666666_304703_peg_3455 or SEED_fig_6666666_304703_peg_3460.
- H2O + Lactose → D-Galactose + D-Glucose in the cytosol. B-galactosidase (EC 3.2.1.23), encoded by SEED_fig_6666666_304703_peg_3173 or SEED_fig_6666666_304703_peg_36 or SEED_fig_6666666_304703_peg_895.
- H2O + Lactose → D-Galactose + D-Glucose in the periplasm. B-galactosidase (EC 3.2.1.23), no gene assigned.
- D-Malate + NAD+ → CO2 + NADH + Pyruvate in the cytosol. Malate decarboxylating oxidoreductase (decarboxylating) (EC 1.1.1.83), encoded by SEED_fig_6666666_304703_peg_749.
- 2-Methylcitrate → Cis-2-Methylaconitate + H2O in the cytosol. 2-methylcitrate dehydratase (EC 4.2.1.79), no gene assigned.
- Cis-2-Methylaconitate + H2O ⇌ Methylisocitrate in the cytosol. 2-methylisocitrate dehydratase (EC 4.2.1.99), encoded by SEED_fig_6666666_304703_peg_2483.
- H2O + Maltoheptaose → D-Glucose + Maltohexaose in the cytosol. Maltodextrin glucosidase (maltoheptaose) (EC 3.2.1.20), encoded by SEED_fig_6666666_304703_peg_1801.
- Succinyl-CoA → (S)-Methylmalonyl-CoA in the cytosol. Methylmalonyl-CoA mutase, encoded by SEED_fig_6666666_304703_peg_3316.
- (R)-Methylmalonyl-CoA ⇌ (S)-Methylmalonyl-CoA in the cytosol. Methylmalonyl-CoA epimerase (EC 5.1.99.1), encoded by SEED_fig_6666666_304703_peg_3822.
- Succinyl-CoA → (R)-Methylmalonyl-CoA in the cytosol. Methylmalonyl-CoA mutase (EC 5.4.99.2), encoded by SEED_fig_6666666_304703_peg_1843 or SEED_fig_6666666_304703_peg_3316.
- D-Mannonate → 2-Dehydro-3-deoxy-D-gluconate + H2O in the cytosol. D-mannonate hydrolyase (EC 4.2.1.8), encoded by SEED_fig_6666666_304703_peg_2366.
- 2-Oxobutanoate + CoA → Formate + Propanoyl-CoA in the cytosol. 2-Oxobutanoate formate lyase (EC 2.3.1.54), encoded by SEED_fig_6666666_304703_peg_3699.
- H+ + NADPH + O2 + Phenylacetyl-CoA → H2O + NADP+ + Ring 1,2-epoxyphenylacetyl-CoA in the cytosol. Ring 1,2-phenylacetyl-CoA epoxidase (NADPH), no gene assigned.
- Ring 1,2-epoxyphenylacetyl-CoA ⇌ 2-oxepin-2(3H)-ylideneacetyl-CoA in the cytosol. Ring 1,2-epoxyphenylacetyl-CoA isomerase (oxepin-CoA forming), encoded by SEED_fig_6666666_304703_peg_2741.
- 2-oxepin-2(3H)-ylideneacetyl-CoA + 2 H2O + NADP+ → 3-oxo-5,6-dehydrosuberyl-CoA + 2 H+ + NADPH in the cytosol. Oxepin-CoA hydrolase/ 3-oxo-5,6-dehydrosuberyl-CoA semialdehyde dehydrogenase (NADP+), encoded by SEED_fig_6666666_304703_peg_3780.
- 3-oxo-5,6-dehydrosuberyl-CoA + CoA → 2,3-dehydroadipyl-CoA + Acetyl-CoA in the cytosol. 3-oxo-5,6-dehydrosuberyl-CoA thiolase (EC 2.3.1.223), encoded by SEED_fig_6666666_304703_peg_2282 and SEED_fig_6666666_304703_peg_2741.
- 2,3-dehydroadipyl-CoA + H2O ⇌ (3S)-3-Hydroxyadipyl-CoA in the cytosol. 2,3-dehydroadipyl-CoA hydratase (EC 4.2.1.17), no gene assigned.
- (3S)-3-Hydroxyadipyl-CoA + NAD+ ⇌ H+ + NADH + 3-Oxoadipyl-CoA in the cytosol. 3-hydroxyadipyl-CoA dehydrogenase (NAD+) (EC 1.1.1.35), encoded by SEED_fig_6666666_304703_peg_2116.
- Acetyl-CoA + Hexanoate (n-C6:0) → Acetate + Hexanoyl-CoA (n-C6:0CoA) in the cytosol. Acetyl-CoA:hexanoate-CoA transferase (EC 2.8.3.8), encoded by SEED_fig_6666666_304703_peg_2118 and SEED_fig_6666666_304703_peg_2625.
- 2-Phosphoglycolate + H2O → Glycolate + Phosphate in the cytosol. Phosphoglycolate phosphatase (EC 3.1.3.18), encoded by SEED_fig_6666666_304703_peg_1537 or SEED_fig_6666666_304703_peg_3136 or SEED_fig_6666666_304703_peg_3285.
- Glycolate + Ubiquinone-8 → Glyoxylate + Ubiquinol-8 in the cytosol. Glycolate oxidase, encoded by SEED_fig_6666666_304703_peg_3528 or (SEED_fig_6666666_304703_peg_3526 and SEED_fig_6666666_304703_peg_3527) or (SEED_fig_6666666_304703_peg_3526 and SEED_fig_6666666_304703_peg_3528) or (SEED_fig_6666666_304703_peg_3526 and SEED_fig_6666666_304703_peg_3527 and SEED_fig_6666666_304703_peg_3528).
- Glycolate + Menaquinone 8 → Glyoxylate + Menaquinol 8 in the cytosol. Glycolate oxidase, encoded by SEED_fig_6666666_304703_peg_3528 or (SEED_fig_6666666_304703_peg_3526 and SEED_fig_6666666_304703_peg_3527) or (SEED_fig_6666666_304703_peg_3526 and SEED_fig_6666666_304703_peg_3528) or (SEED_fig_6666666_304703_peg_3526 and SEED_fig_6666666_304703_peg_3527 and SEED_fig_6666666_304703_peg_3528).
- 2-Demethylmenaquinone 8 + Glycolate → 2-Demethylmenaquinol 8 + Glyoxylate in the cytosol. Glycolate oxidase, encoded by SEED_fig_6666666_304703_peg_3528 or (SEED_fig_6666666_304703_peg_3526 and SEED_fig_6666666_304703_peg_3527) or (SEED_fig_6666666_304703_peg_3526 and SEED_fig_6666666_304703_peg_3528) or (SEED_fig_6666666_304703_peg_3526 and SEED_fig_6666666_304703_peg_3527 and SEED_fig_6666666_304703_peg_3528).
- D-Mannose 1-phosphate ⇌ D-Mannose 6-phosphate in the cytosol. Phosphomannomutase (EC 5.4.2.8), encoded by SEED_fig_6666666_304703_peg_2156.
- L-Rhamnose ⇌ L-Rhamnulose in the cytosol. L-rhamnose isomerase (EC 5.3.1.14), no gene assigned.
- ATP + L-Rhamnulose → ADP + H+ + L-Rhamnulose 1-phosphate in the cytosol. Rhamnulokinase (EC 2.7.1.5), no gene assigned.
- H2O + Sucrose → D-Fructose + D-Glucose in the cytosol. Sucrose hydrolyzing enzyme (EC 3.2.1.48), encoded by SEED_fig_6666666_304703_peg_1801.
- H2O + Alpha,alpha'-Trehalose 6-phosphate → D-Glucose 6-phosphate + D-Glucose in the cytosol. Trehalose-6-phosphate hydrolase (EC 3.2.1.93), encoded by SEED_fig_6666666_304703_peg_1374.
- H2O + Uridine → D-Ribose + Uracil in the cytosol. Uridine hydrolase (EC 3.2.2.3), encoded by SEED_fig_6666666_304703_peg_1666.
- D-Xylose ⇌ D-Xylulose in the cytosol. Xylose isomerase (EC 5.3.1.5), encoded by SEED_fig_6666666_304703_peg_370.
- ATP + D-Xylulose → ADP + H+ + D-Xylulose 5-phosphate in the cytosol. Xylulokinase (EC 2.7.1.17), encoded by SEED_fig_6666666_304703_peg_369.
- Gamma-glutamyl-gamma-butyraldehyde + H2O + NADP+ ⇌ Gamma-glutamyl-gamma aminobutyric acid + 2 H+ + NADPH in the cytosol. Gamma-glutamyl-gamma aminobutyric acid dehydrogenase (EC 1.2.1.-), no gene assigned.
- Gamma-glutamyl-gamma aminobutyric acid + H2O → 4-Aminobutanoate + L-Glutamate in the cytosol. Gamma-glutamyl-gamma-aminobutyric acid hydrolase (EC 3.5.1.94), encoded by SEED_fig_6666666_304703_peg_1517.
- ATP + L-Glutamate + Putrescine → ADP + Gamma-glutamyl-putrescine + H+ + Phosphate in the cytosol. Gamma glutamyl putrescine synthase (EC 6.3.1.11), encoded by SEED_fig_6666666_304703_peg_3268.
- Gamma-glutamyl-putrescine + H2O + O2 → Gamma-glutamyl-gamma-butyraldehyde + Hydrogen peroxide + Ammonium in the cytosol. Gamma glutamyl putrescine oxidase, encoded by SEED_fig_6666666_304703_peg_3267.